Path2Models BMID000000142384: Polyketide sugar unit biosynthesis
Organism: Eubacterium rectale DSM 17629
4 reactions and 4 genes.
The model assigns no subsystems; reactions are grouped by the KEGG pathway of their KEGG reaction, so a group may be only a fragment of its pathway. Arrows are two-way because the pipeline did not curate directions.

- H(+) + dTDP-4-dehydro-6-deoxy-L-mannose(2-) + NADPH <-> NADP(+) + dTDP-6-deoxy-beta-L-mannose in the intracellular. dTDP-6-deoxy-L-talose:NADP+ 4-oxidoreductase (EC 1.1.1.133, 1.1.1.134), encoded by EUR_25140.
- dTDP-4-dehydro-6-deoxy-L-mannose(2-) <-> dTDP-4-dehydro-6-deoxy-alpha-D-glucose in the intracellular. dTDP-4-dehydro-6-deoxy-D-glucose 3,5-epimerase (EC 5.1.3.13), encoded by EUR_25150.
- H2O + dTDP-4-dehydro-6-deoxy-alpha-D-glucose <-> dTDP-alpha-D-glucose in the intracellular. dTDPglucose 4,6-hydro-lyase (EC 4.2.1.46), encoded by EUR_25130.
- H(+) + diphosphate(3-) + dTDP-alpha-D-glucose <-> H(+) + dTTP(3-) + alpha-D-glucose 1-phosphate(2-) in the intracellular. dTTP:alpha-D-glucose-1-phosphate thymidylyltransferase (EC 2.7.7.24, 2.7.7.33), encoded by EUR_25120.

Genes: EUR_25140, EUR_25150, EUR_25130, EUR_25120